Path2Models BMID000000140308: Limonene and pinene degradation
Organism: Leptospira borgpetersenii serovar Hardjo-bovis (strain JB197)
3 reactions and 2 genes.
The model assigns no subsystems; reactions are grouped by the KEGG pathway of their KEGG reaction, so a group may be only a fragment of its pathway. Arrows are two-way because the pipeline did not curate directions.

- H2O + perillyl aldehyde + NAD(+) <-> 2 H(+) + NADH(2-) + perillate in the intracellular. Aldehyde:NAD+ oxidoreductase (EC 1.2.1.3), encoded by LBJ_0465.
- 3-Hydroxy-2,6-dimethyl-5-methylene-heptanoyl-CoA <-> trans-2-Methyl-5-isopropylhexa-2,5-dienoyl-CoA + H2O in the intracellular. trans-2-Methyl-5-isopropylhexa-2,5-dienoyl-CoA hydro-lyase (EC 4.2.1.17), encoded by LBJ_0289.
- 3-Hydroxy-2,6-dimethyl-5-methylene-heptanoyl-CoA <-> cis-2-Methyl-5-isopropylhexa-2,5-dienoyl-CoA + H2O in the intracellular. cis-2-Methyl-5-isopropylhexa-2,5-dienoyl-CoA hydro-lyase (EC 4.2.1.17), encoded by LBJ_0289.

Genes: LBJ_0465, LBJ_0289